KBase model GCF_001941345.1: Glycolysis / Gluconeogenesis
Organism: Corynebacterium stationis
18 reactions and 24 genes.
The model file names no subsystems; reactions are grouped by the subsystem or pathway that their identifiers have in BiGG, VMH, KEGG or MetaCyc, so a group may be only a fragment of its pathway.

reaction | equation | compartment | EC | gene rule | PMID
rxn00305_c0: GTP:oxaloacetate carboxy-lyase (adding GTP;phosphoenolpyruvate-forming) | Oxaloacetate + GTP => CO2 + GDP + Phosphoenolpyruvate | cytosol | 4.1.1.32 | CSTAT_RS11895 | -
rxn00148_c0: ATP:pyruvate 2-O-phosphotransferase | ATP + Pyruvate <=> ADP + Phosphoenolpyruvate + H+ | cytosol | 2.7.1.40 | pyk [CSTAT_RS05070] | -
rxn00459_c0: 2-phospho-D-glycerate hydro-lyase (phosphoenolpyruvate-forming) | 2-Phospho-D-glycerate <=> H2O + Phosphoenolpyruvate | cytosol | 4.2.1.11 | eno [CSTAT_RS08840] | -
rxn00499_c0: (S)-Lactate:NAD+ oxidoreductase | NAD + L-Lactate <=> NADH + Pyruvate + H+ | cytosol | 1.1.1.27 | CSTAT_RS12190 | -
rxn00011_c0: pyruvate:thiamin diphosphate acetaldehydetransferase (decarboxylating) | Pyruvate + TPP + H+ => CO2 + 2-Hydroxyethyl-ThPP | cytosol | 1.2.4.1, 2.2.1.6, 4.1.1.1 | CSTAT_RS12775 or (CSTAT_RS07595 and ilvN [CSTAT_RS07590]) or aceE [CSTAT_RS04405] | -
rxn02342_c0: 2-(alpha-Hydroxyethyl)thiamine diphosphate:lipoamide | Lipoamide + 2-Hydroxyethyl-ThPP <=> TPP + S-Acetyldihydrolipoamide | cytosol | 1.2.4.1 | aceE [CSTAT_RS04405] | -
rxn00544_c0: rxn00544 | TPP + Acetaldehyde <=> 2-Hydroxyethyl-ThPP | cytosol | 4.1.1.1 | CSTAT_RS12775 | -
rxn01106_c0: 2-Phospho-D-glycerate 2,3-phosphomutase | 2-Phospho-D-glycerate <=> 3-Phosphoglycerate | cytosol | 5.4.2.1, 5.4.2.11, 5.4.2.12 | CSTAT_RS01895 | -
rxn01100_c0: ATP:3-phospho-D-glycerate 1-phosphotransferase | ATP + 3-Phosphoglycerate <=> ADP + 1,3-Bisphospho-D-glycerate | cytosol | 2.7.2.3 | CSTAT_RS06755 | -
rxn00781_c0: D-Glyceraldehyde-3-phosphate:NAD+ oxidoreductase(phosphorylating) | NAD + Phosphate + Glyceraldehyde3-phosphate <=> NADH + H+ + 1,3-Bisphospho-D-glycerate | cytosol | 1.2.1.12, 1.2.1.59 | gap [CSTAT_RS06760] | -
rxn01103_c0: 3-Phospho-D-glyceroyl phosphate phosphohydrolase | H2O + 1,3-Bisphospho-D-glycerate => Phosphate + H+ + 3-Phosphoglycerate | cytosol | 3.6.1.7 | CSTAT_RS05135 | -
rxn00782_c0: D-Glyceraldehyde-3-phosphate:NADP+ oxidoreductase(phosphorylating) | NADPH + H+ + 1,3-Bisphospho-D-glycerate => NADP + Phosphate + Glyceraldehyde3-phosphate | cytosol | 1.2.1.13, 1.2.1.59 | CSTAT_RS08935 | -
rxn00747_c0: D-glyceraldehyde-3-phosphate aldose-ketose-isomerase | Glyceraldehyde3-phosphate <=> Glycerone-phosphate | cytosol | 5.3.1.1 | CSTAT_RS03390 or tpiA [CSTAT_RS06750] | -
rxn00543_c0: Ethanol:NAD+ oxidoreductase | NAD + Ethanol <=> NADH + H+ + Acetaldehyde | cytosol | 1.1.1.1, 1.1.1.71 | CSTAT_RS12840 and CSTAT_RS12695 | -
rxn00506_c0: Acetaldehyde:NAD+ oxidoreductase | H2O + NAD + Acetaldehyde => NADH + Acetate + 2 H+ | cytosol | 1.2.1.3, 1.2.1.5 | vdh [CSTAT_RS02725] and exaC [CSTAT_RS11690] and CSTAT_RS12685 and CSTAT_RS03485 and CSTAT_RS10415 | -
rxn00704_c0: alpha-D-Glucose 1-phosphate 1,6-phosphomutase | Glucose-1-phosphate <=> D-glucose-6-phosphate | cytosol | 5.4.2.2, 5.4.2.5 | pgm [CSTAT_RS10800] | -
rxn01977_c0: alpha-D-Glucose 6-phosphate ketol-isomerase | D-glucose-6-phosphate <=> beta-D-Glucose 6-phosphate | cytosol | 5.1.3.15, 5.3.1.9 | pgi [CSTAT_RS09265] | -
rxn02380_c0: beta-D-Glucose 6-phosphate ketol-isomerase | beta-D-Glucose 6-phosphate <=> D-fructose-6-phosphate | cytosol | 5.3.1.9 | pgi [CSTAT_RS09265] | -

Genes: aceE, CSTAT_RS12775, pyk, gap, vdh, exaC, CSTAT_RS12685, CSTAT_RS03485, CSTAT_RS10415, CSTAT_RS11895, pgi, CSTAT_RS12190, CSTAT_RS03390, tpiA, CSTAT_RS06755, CSTAT_RS01895, CSTAT_RS05135, CSTAT_RS12840, CSTAT_RS12695, CSTAT_RS07595, ilvN, eno, CSTAT_RS08935, pgm